Pathway: Metabolic pathways - Weissella ceti WS105 (part 2 of 3)
KEGG pathway wci01100
Organism: Weissella ceti WS105 (Prokaryotes > Bacteria > Bacilli > Weissella)
Projected from a reference pathway through KEGG orthologs, so not all of it need apply to this organism.

Shikimate pathway, phosphoenolpyruvate + erythrose-4P => chorismate (module M00022, partly present):
1. Phosphoenolpyruvate + D-Erythrose 4-phosphate <=> 2-Dehydro-3-deoxy-D-arabino-heptonate 7-phosphate. Phosphoenolpyruvate + D-Erythrose 4-phosphate + H2O <=> 2-Dehydro-3-deoxy-D-arabino-heptonate 7-phosphate + Orthophosphate (R01826, EC 2.5.1.54). Catalysed by 3-deoxy-7-phosphoheptulonate synthase: WS105_0895.
2. 2-Dehydro-3-deoxy-D-arabino-heptonate 7-phosphate <=> 3-Dehydroquinate. 2-Dehydro-3-deoxy-D-arabino-heptonate 7-phosphate <=> 3-Dehydroquinate + Orthophosphate (R03083, EC 4.2.3.4). Catalysed by 3-dehydroquinate synthase: WS105_0894.
3. 3-Dehydroquinate <=> 3-Dehydroshikimate. 3-Dehydroquinate <=> 3-Dehydroshikimate + H2O (R03084, EC 4.2.1.10). Catalysed by 3-dehydroquinate dehydratase I: WS105_0890.
4. 3-Dehydroshikimate <=> Shikimate. Reaction R02413. No gene is listed for this step.
5. Shikimate <=> Shikimate 3-phosphate. ATP + Shikimate <=> ADP + Shikimate 3-phosphate (R02412, EC 2.7.1.71). Catalysed by shikimate kinase: WS105_0891.
6. Shikimate 3-phosphate <=> 5-O-(1-Carboxyvinyl)-3-phosphoshikimate. Phosphoenolpyruvate + Shikimate 3-phosphate <=> Orthophosphate + 5-O-(1-Carboxyvinyl)-3-phosphoshikimate (R03460, EC 2.5.1.19). Catalysed by 3-phosphoshikimate 1-carboxyvinyltransferase: WS105_0892.
7. 5-O-(1-Carboxyvinyl)-3-phosphoshikimate <=> Chorismate. 5-O-(1-Carboxyvinyl)-3-phosphoshikimate <=> Chorismate + Orthophosphate (R01714, EC 4.2.3.5). Catalysed by chorismate synthase: WS105_0893.

De novo pyrimidine biosynthesis, glutamine (+ PRPP) => UMP (module M00051, partly present):
1. L-Glutamine <=> Carbamoyl phosphate. 2 ATP + L-Glutamine + HCO3- + H2O <=> 2 ADP + Orthophosphate + L-Glutamate + Carbamoyl phosphate (R00575, EC 6.3.5.5). Catalysed by carbamoyl-phosphate synthase large subunit: WS105_0215, WS105_0929; carbamoyl-phosphate synthase small subunit: WS105_0214, WS105_0930.
2. Carbamoyl phosphate <=> N-Carbamoyl-L-aspartate. Carbamoyl phosphate + L-Aspartate <=> Orthophosphate + N-Carbamoyl-L-aspartate (R01397, EC 2.1.3.2). Catalysed by aspartate carbamoyltransferase catalytic subunit: WS105_0212.
3. N-Carbamoyl-L-aspartate <=> (S)-Dihydroorotate. (S)-Dihydroorotate + H2O <=> N-Carbamoyl-L-aspartate (R01993, EC 3.5.2.3). Catalysed by dihydroorotase: WS105_0213.
4. (S)-Dihydroorotate <=> Orotate. (S)-Dihydroorotate + Fumarate <=> Orotate + Succinate (R01867, EC 1.3.98.1). Catalysed by dihydroorotate dehydrogenase (fumarate): WS105_0888.
5. Orotate + 5-Phospho-alpha-D-ribose 1-diphosphate <=> Orotidine 5'-phosphate. Orotidine 5'-phosphate + Diphosphate <=> Orotate + 5-Phospho-alpha-D-ribose 1-diphosphate (R01870, EC 2.4.2.10). Catalysed by orotate phosphoribosyltransferase: WS105_0217.
6. Orotidine 5'-phosphate <=> UMP. Orotidine 5'-phosphate <=> UMP + CO2 (R00965, EC 4.1.1.23). Catalysed by orotidine-5'-phosphate decarboxylase: WS105_0216.

C5 isoprenoid biosynthesis, mevalonate pathway (module M00095, partly present):
1. Acetyl-CoA <=> Acetoacetyl-CoA. 2 Acetyl-CoA <=> CoA + Acetoacetyl-CoA (R00238, EC 2.3.1.9). Catalysed by acetyl-CoA C-acetyltransferase: WS105_0706.
2. Acetoacetyl-CoA + Acetyl-CoA <=> (S)-3-Hydroxy-3-methylglutaryl-CoA. (S)-3-Hydroxy-3-methylglutaryl-CoA + CoA <=> Acetyl-CoA + H2O + Acetoacetyl-CoA (R01978, EC 2.3.3.10). Catalysed by hydroxymethylglutaryl-CoA synthase: WS105_0361.
3. (S)-3-Hydroxy-3-methylglutaryl-CoA <=> (R)-Mevalonate. Reaction R02082. No gene is listed for this step.
4. (R)-Mevalonate <=> (R)-5-Phosphomevalonate. ATP + (R)-Mevalonate <=> ADP + (R)-5-Phosphomevalonate (R02245, EC 2.7.1.36). Catalysed by mevalonate kinase: WS105_0691.
5. (R)-5-Phosphomevalonate <=> (R)-5-Diphosphomevalonate. ATP + (R)-5-Phosphomevalonate <=> ADP + (R)-5-Diphosphomevalonate (R03245, EC 2.7.4.2). Catalysed by phosphomevalonate kinase: WS105_0693.
6. (R)-5-Diphosphomevalonate <=> Isopentenyl diphosphate. ATP + (R)-5-Diphosphomevalonate <=> ADP + Orthophosphate + Isopentenyl diphosphate + CO2 (R01121, EC 4.1.1.33). Catalysed by diphosphomevalonate decarboxylase: WS105_0692.
7. Isopentenyl diphosphate <=> Dimethylallyl diphosphate (R01123, EC 5.3.3.2). Catalysed by isopentenyl-diphosphate Delta-isomerase: WS105_0694.

Pimeloyl-ACP biosynthesis, BioC-BioH pathway, malonyl-ACP => pimeloyl-ACP (module M00572, partly present):
1. Malonyl-[acyl-carrier protein] <=> Malonyl-[acp] methyl ester. Reaction R09543. No gene is listed for this step.
2. Malonyl-[acp] methyl ester <=> 3-Ketoglutaryl-[acp] methyl ester. Malonyl-[acp] methyl ester + Malonyl-[acyl-carrier protein] <=> 3-Ketoglutaryl-[acp] methyl ester + CO2 + Acyl-carrier protein (R10115, EC 2.3.1.179). Catalysed by 3-oxoacyl-[acyl-carrier-protein] synthase II: WS105_0561.
3. 3-Ketoglutaryl-[acp] methyl ester <=> 3-Hydroxyglutaryl-[acp] methyl ester. 3-Ketoglutaryl-[acp] methyl ester + NADPH + H+ <=> 3-Hydroxyglutaryl-[acp] methyl ester + NADP+ (R10116, EC 1.1.1.100). Catalysed by 3-oxoacyl-[acyl-carrier protein] reductase: WS105_0562.
4. 3-Hydroxyglutaryl-[acp] methyl ester <=> Enoylglutaryl-[acp] methyl ester. 3-Hydroxyglutaryl-[acp] methyl ester <=> Enoylglutaryl-[acp] methyl ester + H2O (R10117, EC 4.2.1.59). Catalysed by 3-hydroxyacyl-[acyl-carrier-protein] dehydratase: WS105_0559, WS105_0569.
5. Enoylglutaryl-[acp] methyl ester <=> Glutaryl-[acp] methyl ester. Reaction R10118. No gene is listed for this step.
6. Glutaryl-[acp] methyl ester <=> 3-Ketopimeloyl-[acp] methyl ester. Glutaryl-[acp] methyl ester + Malonyl-[acyl-carrier protein] <=> 3-Ketopimeloyl-[acp] methyl ester + CO2 + Acyl-carrier protein (R10119, EC 2.3.1.179). Catalysed by 3-oxoacyl-[acyl-carrier-protein] synthase II: WS105_0561.
7. 3-Ketopimeloyl-[acp] methyl ester <=> 3-Hydroxypimeloyl-[acp] methyl ester. 3-Ketopimeloyl-[acp] methyl ester + NADPH + H+ <=> 3-Hydroxypimeloyl-[acp] methyl ester + NADP+ (R10120, EC 1.1.1.100). Catalysed by 3-oxoacyl-[acyl-carrier protein] reductase: WS105_0562.
8. 3-Hydroxypimeloyl-[acp] methyl ester <=> Enoylpimeloyl-[acp] methyl ester. 3-Hydroxypimeloyl-[acp] methyl ester <=> Enoylpimeloyl-[acp] methyl ester + H2O (R10121, EC 4.2.1.59). Catalysed by 3-hydroxyacyl-[acyl-carrier-protein] dehydratase: WS105_0559, WS105_0569.
9. Enoylpimeloyl-[acp] methyl ester <=> Pimeloyl-[acyl-carrier protein] methyl ester. Reaction R10122. No gene is listed for this step.
10. Pimeloyl-[acyl-carrier protein] methyl ester <=> Pimeloyl-[acyl-carrier protein]. Reaction R09725. No gene is listed for this step.

Fatty acid biosynthesis, initiation (module M00082, partly present):
1. Acetyl-CoA <=> Malonyl-CoA. ATP + Acetyl-CoA + HCO3- <=> ADP + Orthophosphate + Malonyl-CoA (R00742, EC 6.4.1.2). Catalysed by acetyl-CoA carboxylase, biotin carboxylase subunit: WS105_0558; acetyl-CoA carboxylase carboxyl transferase subunit alpha: WS105_0556; acetyl-CoA carboxylase biotin carboxyl carrier protein: WS105_0560.
2. Malonyl-CoA <=> Malonyl-[acyl-carrier protein]. Malonyl-CoA + Acyl-carrier protein <=> CoA + Malonyl-[acyl-carrier protein] (R01626, EC 2.3.1.39). Catalysed by [acyl-carrier-protein] S-malonyltransferase: WS105_0563.
3. From the substrate of step 1: Acetyl-CoA <=> Acetyl-[acyl-carrier protein]. Reaction R01624. No gene is listed for this step.
4. Acetyl-[acyl-carrier protein] + Malonyl-[acyl-carrier protein] <=> Acetoacetyl-[acp]. Reaction R04355 (WS105_0561), as in step 1 of module M00083.
- Alternative to steps 3-4: Acetyl-CoA + Malonyl-[acyl-carrier protein] <=> Acetoacetyl-[acp]. Acetyl-CoA + Malonyl-[acyl-carrier protein] <=> Acetoacetyl-[acp] + CoA + CO2 (R10707, EC 2.3.1.180). Catalysed by 3-oxoacyl-[acyl-carrier-protein] synthase III: WS105_0567.

Ornithine-ammonia cycle (module M00978, partly present):
1. Ammonia <=> L-Glutamine. ATP + L-Glutamate + Ammonia <=> ADP + Orthophosphate + L-Glutamine (R00253, EC 6.3.1.2). Catalysed by glutamine synthetase: WS105_1052.
2. L-Glutamine <=> Carbamoyl phosphate. Reaction R00575 (WS105_0215, WS105_0929, WS105_0214, WS105_0930), as in step 1 of module M00051.
3. Carbamoyl phosphate <=> L-Citrulline. Carbamoyl phosphate + L-Ornithine <=> Orthophosphate + L-Citrulline (R01398, EC 2.1.3.3). Catalysed by ornithine carbamoyltransferase: WS105_1229.
4. L-Citrulline <=> N-(L-Arginino)succinate. Reaction R01954. No gene is listed for this step.
5. N-(L-Arginino)succinate <=> L-Arginine. Reaction R01086. No gene is listed for this step.
6. L-Arginine <=> CO2 + Ammonia. Reaction R13308. No gene is listed for this step.

Methionine degradation (module M00035, partly present):
1. L-Methionine <=> S-Adenosyl-L-methionine. Orthophosphate + Diphosphate + S-Adenosyl-L-methionine <=> ATP + L-Methionine + H2O (R00177, EC 2.5.1.6). Catalysed by S-adenosylmethionine synthetase: WS105_0027.
2. S-Adenosyl-L-methionine <=> S-Adenosyl-L-homocysteine. S-Adenosyl-L-methionine + DNA cytosine <=> S-Adenosyl-L-homocysteine + 5-Methylcytosine in DNA (R04858, EC 2.1.1.37). Catalysed by DNA (cytosine-5)-methyltransferase 1: WS105_0142.
3. S-Adenosyl-L-homocysteine <=> L-Homocysteine. Reaction R00192. No gene is listed for this step.
4. L-Serine + L-Homocysteine <=> L-Cystathionine. Reaction R01290. No gene is listed for this step.

Guanine ribonucleotide degradation, GMP => Urate (module M00959, partly present):
1. GMP <=> Guanosine. GMP + H2O <=> Guanosine + Orthophosphate (R01227, EC 3.1.3.5). Catalysed by 5'-nucleotidase: WS105_0375.
2. Guanosine <=> Guanine. Guanosine + Orthophosphate <=> Guanine + alpha-D-Ribose 1-phosphate (R02147, EC 2.4.2.1). Catalysed by purine-nucleoside phosphorylase: WS105_1031.
3. Guanine <=> Xanthine. Reaction R01676. No gene is listed for this step.
4. Xanthine <=> Urate. Reaction R02103 or R02107. No gene is listed for this step.

Further reactions:
- 3-Oxohexanoyl-CoA <=> Butanoyl-CoA + Acetyl-CoA. Acetyl-CoA + Butanoyl-CoA <=> CoA + 3-Oxohexanoyl-CoA (R01177, EC 2.3.1.9). Catalysed by acetyl-CoA C-acetyltransferase: WS105_0706.
- 2-Hydroxymuconate <=> gamma-Oxalocrotonate (R03966, EC 5.3.2.6). Catalysed by 4-oxalocrotonate tautomerase: WS105_0341.
- Acetaldehyde <=> Acetyl-CoA. Acetaldehyde + CoA + NAD+ <=> Acetyl-CoA + NADH + H+ (R00228, EC 1.2.1.10). Catalysed by acetaldehyde dehydrogenase / alcohol dehydrogenase: WS105_1227.
- 2-Hydroxy-5-methyl-cis,cis-muconate <=> 2-Oxo-5-methyl-cis-muconate (R05389, EC 5.3.2.6). Catalysed by 4-oxalocrotonate tautomerase: WS105_0341.
- D-Erythrose 4-phosphate + Glycerone phosphate <=> Sedoheptulose 1,7-bisphosphate. Sedoheptulose 1,7-bisphosphate <=> Glycerone phosphate + D-Erythrose 4-phosphate (R01829, EC 4.1.2.13). Catalysed by fructose-bisphosphate aldolase, class II: WS105_0376.
- Dihydropteroate <=> Dihydrofolate. ATP + Dihydropteroate + L-Glutamate <=> ADP + Orthophosphate + Dihydrofolate (R02237, EC 6.3.2.12, 6.3.2.17). Catalysed by dihydrofolate synthase / folylpolyglutamate synthase: WS105_0877, WS105_0992.
- Dihydrofolate <=> Tetrahydrofolate. Tetrahydrofolate + NAD+ <=> Dihydrofolate + NADH + H+ (R00936, EC 1.5.1.3). Catalysed by dihydrofolate reductase: WS105_0809.
- Dihydrofolate <=> Tetrahydrofolate. Tetrahydrofolate + NADP+ <=> Dihydrofolate + NADPH + H+ (R00939, EC 1.5.1.3). Catalysed by dihydrofolate reductase: WS105_0809.
- 5'-Methylthioadenosine <=> 5-Methylthio-D-ribose. 5'-Methylthioadenosine + H2O <=> Adenine + 5-Methylthio-D-ribose (R01401, EC 3.2.2.9). Catalysed by adenosylhomocysteine nucleosidase: WS105_0263.
- Pyruvate <=> (S)-2-Acetolactate. (S)-2-Acetolactate + CO2 <=> 2 Pyruvate (R00226, EC 2.2.1.6). Catalysed by acetolactate synthase I/II/III large subunit: WS105_1082.
- 2-Oxobutanoate <=> (S)-2-Aceto-2-hydroxybutanoate. Pyruvate + 2-Oxobutanoate <=> (S)-2-Aceto-2-hydroxybutanoate + CO2 (R08648, EC 2.2.1.6). Catalysed by acetolactate synthase I/II/III large subunit: WS105_1082.
- CTP + D-Ribitol 5-phosphate <=> CDP-ribitol. CTP + D-Ribitol 5-phosphate <=> Diphosphate + CDP-ribitol (R02921, EC 2.7.7.40). Catalysed by D-ribitol-5-phosphate cytidylyltransferase: ispD2 (WS105_0759).
- L-Glutamate <=> L-Glutamyl-tRNA(Glu). tRNA(Glu) + L-Glutamate + ATP <=> L-Glutamyl-tRNA(Glu) + Diphosphate + AMP (R05578, EC 6.1.1.24). Catalysed by nondiscriminating glutamyl-tRNA synthetase: WS105_1074.
- Glycine <=> Ammonia. Glycine + Tetrahydrofolate + NAD+ <=> 5,10-Methylenetetrahydrofolate + Ammonia + CO2 + NADH + H+ (R01221, EC 1.4.1.27). Catalysed by dihydrolipoyl dehydrogenase: WS105_0717.
- Riboflavin <=> FMN. ATP + Riboflavin <=> ADP + FMN (R00549, EC 2.7.1.26). Catalysed by riboflavin kinase / FMN adenylyltransferase: WS105_0439.
- FMN <=> FAD. ATP + FMN <=> Diphosphate + FAD (R00161, EC 2.7.7.2). Catalysed by riboflavin kinase / FMN adenylyltransferase: WS105_0439.
- 4-Amino-5-hydroxymethyl-2-methylpyrimidine diphosphate + 2-(2-Carboxy-4-methylthiazol-5-yl)ethyl phosphate <=> Thiamin monophosphate. 4-Amino-5-hydroxymethyl-2-methylpyrimidine diphosphate + 2-(2-Carboxy-4-methylthiazol-5-yl)ethyl phosphate <=> Thiamin monophosphate + Diphosphate + CO2 (R10712, EC 2.5.1.3). Catalysed by thiamine-phosphate pyrophosphorylase: WS105_0577.
- N-Acetyl-L-2-amino-6-oxopimelate <=> N6-Acetyl-LL-2,6-diaminoheptanedioate. N6-Acetyl-LL-2,6-diaminoheptanedioate + 2-Oxoglutarate <=> N-Acetyl-L-2-amino-6-oxopimelate + L-Glutamate (R04467, EC 2.6.1.-). Catalysed by aminotransferase: WS105_0901, WS105_0903.
- N-Succinyl-LL-2,6-diaminoheptanedioate <=> LL-2,6-Diaminoheptanedioate. N-Succinyl-LL-2,6-diaminoheptanedioate + H2O <=> Succinate + LL-2,6-Diaminoheptanedioate (R02734, EC 3.5.1.18). Catalysed by succinyl-diaminopimelate desuccinylase: WS105_0518.
- L-Homoserine <=> O-Phospho-L-homoserine. ATP + L-Homoserine <=> ADP + O-Phospho-L-homoserine (R01771, EC 2.7.1.39). Catalysed by homoserine kinase: WS105_0906.
- L-Cystathionine <=> L-Homocysteine. L-Cystathionine + H2O <=> L-Homocysteine + Ammonia + Pyruvate (R01286, EC 4.4.1.13). Catalysed by cysteine-S-conjugate beta-lyase: WS105_0513.
- Nicotinate D-ribonucleotide <=> Deamino-NAD+. ATP + Nicotinate D-ribonucleotide <=> Diphosphate + Deamino-NAD+ (R03005, EC 2.7.7.18). Catalysed by nicotinate-nucleotide adenylyltransferase: WS105_0983.
- Deamino-NAD+ <=> NAD+. ATP + Deamino-NAD+ + Ammonia <=> AMP + Diphosphate + NAD+ (R00189, EC 6.3.1.5). Catalysed by NAD+ synthase: WS105_1128.
- Enzyme N6-(dihydrolipoyl)lysine <=> Enzyme N6-(lipoyl)lysine. Enzyme N6-(dihydrolipoyl)lysine + NAD+ <=> Enzyme N6-(lipoyl)lysine + NADH + H+ (R07618, EC 1.8.1.4). Catalysed by dihydrolipoyl dehydrogenase: WS105_0717.
- D-Fructose 6-phosphate <=> D-Mannose 6-phosphate. D-Mannose 6-phosphate <=> D-Fructose 6-phosphate (R00772, EC 5.3.1.8). Catalysed by mannose-6-phosphate isomerase: WS105_1210.
- 4-(Cytidine 5'-diphospho)-2-C-methyl-D-erythritol <=> 2-Phospho-4-(cytidine 5'-diphospho)-2-C-methyl-D-erythritol. 4-(Cytidine 5'-diphospho)-2-C-methyl-D-erythritol + ATP <=> 2-Phospho-4-(cytidine 5'-diphospho)-2-C-methyl-D-erythritol + ADP (R05634, EC 2.7.1.148). Catalysed by 4-diphosphocytidyl-2-C-methyl-D-erythritol kinase: WS105_0093.
- Anthraniloyl-CoA <=> 2-Methylquinolin-4-ol. Anthraniloyl-CoA + 2 Malonyl-CoA <=> 2-Methylquinolin-4-ol + 3 CO2 + 3 CoA (R12049, EC 2.3.1.-). Catalysed by acyl carrier protein: WS105_0330, WS105_0566.
- IMP <=> Inosine. IMP + H2O <=> Inosine + Orthophosphate (R01126, EC 3.1.3.5). Catalysed by 5'-nucleotidase: WS105_0375.
- AMP <=> Adenosine. AMP + H2O <=> Adenosine + Orthophosphate (R00183, EC 3.1.3.5). Catalysed by 5'-nucleotidase: WS105_0375.
- Inosine <=> Hypoxanthine. Inosine + Orthophosphate <=> Hypoxanthine + alpha-D-Ribose 1-phosphate (R01863, EC 2.4.2.1). Catalysed by purine-nucleoside phosphorylase: WS105_1031.
- Thiamin monophosphate <=> Thiamine. Thiamin monophosphate + H2O <=> Thiamine + Orthophosphate (R02135, EC 3.1.3.100). Catalysed by ribosome biogenesis GTPase / thiamine phosphate phosphatase: WS105_0322.
- Thiamine <=> Thiamin diphosphate. ATP + Thiamine <=> AMP + Thiamin diphosphate (R00619, EC 2.7.6.2). Catalysed by thiamine pyrophosphokinase: WS105_0324.
- S-Adenosyl-L-homocysteine <=> S-Ribosyl-L-homocysteine. S-Adenosyl-L-homocysteine + H2O <=> S-Ribosyl-L-homocysteine + Adenine (R00194, EC 3.2.2.9). Catalysed by adenosylhomocysteine nucleosidase: WS105_0263.
- 1D-myo-Inositol 3-phosphate <=> myo-Inositol. 1D-myo-Inositol 3-phosphate + H2O <=> myo-Inositol + Orthophosphate (R01187, EC 3.1.3.25). Catalysed by myo-inositol-1(or 4)-monophosphatase: WS105_0479.
- (S)-1-Pyrroline-5-carboxylate <=> L-Proline. L-Proline + NADP+ <=> (S)-1-Pyrroline-5-carboxylate + NADPH + H+ (R01251, EC 1.5.1.2). Catalysed by pyrroline-5-carboxylate reductase: WS105_0107.
- Dihydrolipoylprotein <=> Lipoylprotein. Dihydrolipoylprotein + NAD+ <=> Lipoylprotein + NADH + H+ (R03815, EC 1.8.1.4). Catalysed by dihydrolipoyl dehydrogenase: WS105_0717.
- 1-Acyl-sn-glycerol 3-phosphate <=> Phosphatidate. Phosphatidate + CoA <=> 1-Acyl-sn-glycerol 3-phosphate + Acyl-CoA (R02241, EC 2.3.1.51). Catalysed by 1-acyl-sn-glycerol-3-phosphate acyltransferase: WS105_0825.
- (S)-1-Pyrroline-5-carboxylate <=> L-Proline. L-Proline + NAD+ <=> (S)-1-Pyrroline-5-carboxylate + NADH + H+ (R01248, EC 1.5.1.2). Catalysed by pyrroline-5-carboxylate reductase: WS105_0107.
- Phosphatidate <=> CDP-diacylglycerol. CTP + Phosphatidate <=> Diphosphate + CDP-diacylglycerol (R01799, EC 2.7.7.41). Catalysed by phosphatidate cytidylyltransferase: WS105_0122.
- D-Glucose 1-phosphate <=> D-Glucose 6-phosphate (R08639, EC 5.4.2.2). Catalysed by phosphoglucomutase: WS105_0925.
- D-Ribose 5-phosphate <=> 5-Phospho-alpha-D-ribose 1-diphosphate. ATP + D-Ribose 5-phosphate <=> AMP + 5-Phospho-alpha-D-ribose 1-diphosphate (R01049, EC 2.7.6.1). Catalysed by ribose-phosphate pyrophosphokinase: WS105_0046, WS105_0887.
- 2-Oxoadipate <=> Glutaryl-CoA. 2-Oxoadipate + CoA + NAD+ <=> Glutaryl-CoA + CO2 + NADH + H+ (R01933, EC 1.2.1.-). Catalysed by dihydrolipoyl dehydrogenase: WS105_0717.
- Malonyl-[acyl-carrier protein] + Hexadecanoyl-[acp] <=> 3-Oxostearoyl-[acp]. Hexadecanoyl-[acp] + Malonyl-[acyl-carrier protein] <=> 3-Oxostearoyl-[acp] + Acyl-carrier protein + CO2 (R07762, EC 2.3.1.179). Catalysed by 3-oxoacyl-[acyl-carrier-protein] synthase II: WS105_0561.
- 3-Oxostearoyl-[acp] <=> (3R)-3-Hydroxyoctadecanoyl-[acyl-carrier protein]. 3-Oxostearoyl-[acp] + NADPH + H+ <=> (3R)-3-Hydroxyoctadecanoyl-[acyl-carrier protein] + NADP+ (R07763, EC 1.1.1.100). Catalysed by 3-oxoacyl-[acyl-carrier protein] reductase: WS105_0562.
- (3R)-3-Hydroxyoctadecanoyl-[acyl-carrier protein] <=> (2E)-Octadecenoyl-[acp]. (3R)-3-Hydroxyoctadecanoyl-[acyl-carrier protein] <=> (2E)-Octadecenoyl-[acp] + H2O (R07764, EC 2.3.1.-, 4.2.1.-). Catalysed by 3-hydroxyacyl-[acyl-carrier-protein] dehydratase: WS105_0559, WS105_0569.
- (2E)-Octadecenoyl-[acp] <=> Octadecanoyl-[acyl-carrier protein]. (2E)-Octadecenoyl-[acp] + NADH + H+ <=> Octadecanoyl-[acyl-carrier protein] + NAD+ (R07765, EC 1.3.1.9). Catalysed by enoyl-[acyl-carrier protein] reductase II: WS105_0565.
- Octanoic acid <=> [Lipoyl-carrier protein E2]-N6-octanoyl-L-lysine. ATP + Octanoic acid + Lipoyl-carrier protein E2 <=> [Lipoyl-carrier protein E2]-N6-octanoyl-L-lysine + AMP + Diphosphate (R12429, EC 6.3.1.20). Catalysed by lipoate---protein ligase: WS105_0721.
- Retinol <=> Retinal. Retinol + NAD+ <=> Retinal + NADH + H+ (R02124, EC 1.1.1.1). Catalysed by alcohol dehydrogenase, propanol-preferring: WS105_0040.
- CoA <=> Acyl-carrier protein. CoA + Apo-[acyl-carrier protein] <=> Adenosine 3',5'-bisphosphate + Acyl-carrier protein (R01625, EC 2.7.8.7). Catalysed by holo-[acyl-carrier protein] synthase: WS105_0064.
- Propanoyl-CoA <=> Propanoyl phosphate. Propanoyl-CoA + Orthophosphate <=> Propanoyl phosphate + CoA (R00921, EC 2.3.1.8). Catalysed by phosphate acetyltransferase: WS105_0203.
- L-Glutamate <=> L-Glutamine. L-Glutamine + H2O <=> L-Glutamate + Ammonia (R00256, EC 3.5.1.2, 6.3.5.5). Catalysed by carbamoyl-phosphate synthase large subunit: WS105_0215, WS105_0929; carbamoyl-phosphate synthase small subunit: WS105_0214, WS105_0930; phosphoribosylformylglycinamidine synthase subunit PurQ / glutaminase: WS105_0744.
- L-Glutamate <=> D-Glutamate (R00260, EC 5.1.1.3). Catalysed by glutamate racemase: WS105_0423.
- Pyridoxine <=> Pyridoxine phosphate. ATP + Pyridoxine <=> ADP + Pyridoxine phosphate (R01909, EC 2.7.1.35). Catalysed by pyridoxine kinase: WS105_0781.
- Ammonia <=> Carbamoyl phosphate. ATP + Ammonia + HCO3- <=> ADP + Carbamoyl phosphate + H2O (R00150, EC 2.7.2.2). Catalysed by carbamate kinase: WS105_1231.
- Pyruvate <=> Acetyl phosphate. Pyruvate + Orthophosphate + Oxygen <=> Acetyl phosphate + Hydrogen peroxide + CO2 (R00207, EC 1.2.3.3). Catalysed by pyruvate oxidase: WS105_1318.
- Pyruvate <=> Acetyl-CoA. Pyruvate + CoA + NAD+ <=> Acetyl-CoA + CO2 + NADH + H+ (R00209, EC 1.2.1.104). Catalysed by pyruvate dehydrogenase E1 component subunit alpha: WS105_0720; pyruvate dehydrogenase E1 component subunit beta: WS105_0719; dihydrolipoyl dehydrogenase: WS105_0717; pyruvate dehydrogenase E2 component (dihydrolipoyllysine-residue acetyltransferase): WS105_0718.
- Pyruvate <=> (S)-Lactate. (S)-Lactate + NAD+ <=> Pyruvate + NADH + H+ (R00703, EC 1.1.1.27). Catalysed by L-lactate dehydrogenase: WS105_0778.
- Pyruvate <=> (R)-Lactate. (R)-Lactate + NAD+ <=> Pyruvate + NADH + H+ (R00704, EC 1.1.1.28). Catalysed by D-lactate dehydrogenase (quinone): WS105_0444; D-lactate dehydrogenase: WS105_1090.
- Pyruvate <=> L-Cysteine. L-Cysteine + H2O <=> Hydrogen sulfide + Pyruvate + Ammonia (R00782, EC 4.4.1.13). Catalysed by cysteine-S-conjugate beta-lyase: WS105_0513.
- L-Cystine <=> Thiocysteine. L-Cystine + H2O <=> Pyruvate + Ammonia + Thiocysteine (R02408, EC 4.4.1.13). Catalysed by cysteine-S-conjugate beta-lyase: WS105_0513.
- D-Alanine <=> D-Alanyl-D-alanine. ATP + 2 D-Alanine <=> ADP + Orthophosphate + D-Alanyl-D-alanine (R01150, EC 6.3.2.4). Catalysed by D-alanine-D-alanine ligase: WS105_0986.
- D-Alanine <=> O-D-Alanyl-poly(ribitol phosphate). ATP + D-Alanine + Poly(ribitol phosphate) <=> AMP + Diphosphate + O-D-Alanyl-poly(ribitol phosphate) (R02718, EC 6.1.1.13). Catalysed by D-alanine--poly(phosphoribitol) ligase subunit 1: WS105_0752; D-alanine--poly(phosphoribitol) ligase subunit 2: WS105_0750.
- Pyruvate <=> (R)-Lactate. (R)-Lactate + Quinone <=> Pyruvate + Hydroquinone (R11591, EC 1.1.5.12). Catalysed by D-lactate dehydrogenase (quinone): WS105_0444.
- Phosphoenolpyruvate <=> Pyruvate. Nucleoside triphosphate + Pyruvate <=> NDP + Phosphoenolpyruvate (R02320, EC 2.7.1.40). Catalysed by pyruvate kinase: WS105_0290.
- 2-Oxoglutarate <=> Succinyl-CoA. 2-Oxoglutarate + CoA + NAD+ <=> Succinyl-CoA + CO2 + NADH + H+ (R08549, EC 1.2.1.105). Catalysed by dihydrolipoyl dehydrogenase: WS105_0717.
- D-Glutamate <=> D-Glutamine. D-Glutamine + H2O <=> D-Glutamate + Ammonia (R01579, EC 3.5.1.2). Catalysed by phosphoribosylformylglycinamidine synthase subunit PurQ / glutaminase: WS105_0744.
- D-Ribulose 5-phosphate <=> D-Ribitol 5-phosphate. D-Ribitol 5-phosphate + NADP+ <=> D-Ribulose 5-phosphate + NADPH + H+ (R01525, EC 1.1.1.405). Catalysed by ribitol-5-phosphate 2-dehydrogenase (NADP+): WS105_0758.
- GTP <=> Guanosine 3'-diphosphate 5'-triphosphate. ATP + GTP <=> AMP + Guanosine 3'-diphosphate 5'-triphosphate (R00429, EC 2.7.6.5). Catalysed by GTP diphosphokinase / guanosine-3',5'-bis(diphosphate) 3'-diphosphatase: WS105_0806; GTP pyrophosphokinase: WS105_0426.
- Guanosine 3'-diphosphate 5'-triphosphate <=> Guanosine 3',5'-bis(diphosphate). Guanosine 3'-diphosphate 5'-triphosphate + H2O <=> Guanosine 3',5'-bis(diphosphate) + Orthophosphate (R03409, EC 3.6.1.11, 3.6.1.40). Catalysed by exopolyphosphatase / guanosine-5'-triphosphate,3'-diphosphate pyrophosphatase: WS105_0069.
- Guanosine 3',5'-bis(diphosphate) <=> GDP. Guanosine 3',5'-bis(diphosphate) + H2O <=> GDP + Diphosphate (R00336, EC 3.1.7.2). Catalysed by GTP diphosphokinase / guanosine-3',5'-bis(diphosphate) 3'-diphosphatase: WS105_0806.
- GDP <=> GTP. GTP + Pyruvate <=> GDP + Phosphoenolpyruvate (R00430, EC 2.7.1.40). Catalysed by pyruvate kinase: WS105_0290.
- Guanine <=> GMP. GMP + Diphosphate <=> Guanine + 5-Phospho-alpha-D-ribose 1-diphosphate (R01229, EC 2.4.2.22, 2.4.2.8). Catalysed by hypoxanthine phosphoribosyltransferase: WS105_0116, WS105_0242; xanthine phosphoribosyltransferase: WS105_0020.
- Xanthine <=> Xanthosine 5'-phosphate. Xanthosine 5'-phosphate + Diphosphate <=> Xanthine + 5-Phospho-alpha-D-ribose 1-diphosphate (R02142, EC 2.4.2.22, 2.4.2.8). Catalysed by hypoxanthine phosphoribosyltransferase: WS105_0116, WS105_0242; xanthine phosphoribosyltransferase: WS105_0020.
- Xanthosine 5'-phosphate <=> Xanthosine. Xanthosine 5'-phosphate + H2O <=> Xanthosine + Orthophosphate (R02719, EC 3.1.3.5). Catalysed by 5'-nucleotidase: WS105_0375.
- Xanthosine <=> Xanthine. Xanthosine + Orthophosphate <=> Xanthine + alpha-D-Ribose 1-phosphate (R02297, EC 2.4.2.1). Catalysed by purine-nucleoside phosphorylase: WS105_1031.
- dGTP <=> dGMP. dGTP + H2O <=> dGMP + Diphosphate (R01855, EC 3.6.1.-). Catalysed by XTP/dITP diphosphohydrolase: WS105_0424, WS105_0876.
- Deoxyguanosine <=> dGMP. dGMP + H2O <=> Deoxyguanosine + Orthophosphate (R01968, EC 3.1.3.5). Catalysed by 5'-nucleotidase: WS105_0375.
- Deoxyguanosine <=> Guanine. Deoxyguanosine + Orthophosphate <=> Guanine + 2-Deoxy-D-ribose 1-phosphate (R01969, EC 2.4.2.1). Catalysed by purine-nucleoside phosphorylase: WS105_1031.
- Dihydrofolate <=> Folate. Dihydrofolate + NAD+ <=> Folate + NADH + H+ (R02235, EC 1.5.1.3). Catalysed by dihydrofolate reductase: WS105_0809.
- Folate <=> Tetrahydrofolate. Tetrahydrofolate + 2 NAD+ <=> Folate + 2 NADH + 2 H+ (R00937, EC 1.5.1.3). Catalysed by dihydrofolate reductase: WS105_0809.
- Folinic acid <=> 5,10-Methenyltetrahydrofolate. ATP + Folinic acid + H+ <=> ADP + Orthophosphate + 5,10-Methenyltetrahydrofolate (R02301, EC 6.3.3.2). Catalysed by 5-formyltetrahydrofolate cyclo-ligase: WS105_1060.
- Tetrahydrofolate <=> 10-Formyltetrahydrofolate. L-Methionyl-tRNA + 10-Formyltetrahydrofolate <=> Tetrahydrofolate + N-Formylmethionyl-tRNA (R03940, EC 2.1.2.9). Catalysed by methionyl-tRNA formyltransferase: WS105_0318.
- Tetrahydrofolate <=> 5,10-Methenyltetrahydrofolate. 5'-Phosphoribosylglycinamide + 5,10-Methenyltetrahydrofolate + H2O <=> 5'-Phosphoribosyl-N-formylglycinamide + Tetrahydrofolate (R04326, EC 2.1.2.2). Catalysed by phosphoribosylglycinamide formyltransferase 1: WS105_0740.
- Folate <=> Tetrahydrofolate. Tetrahydrofolate + 2 NADP+ <=> Folate + 2 NADPH + 2 H+ (R00940, EC 1.5.1.3). Catalysed by dihydrofolate reductase: WS105_0809.
- Dihydrofolate <=> Folate. Dihydrofolate + NADP+ <=> Folate + NADPH + H+ (R02236, EC 1.5.1.3). Catalysed by dihydrofolate reductase: WS105_0809.
- P1,P4-Bis(5'-adenosyl)tetraphosphate <=> ADP. P1,P4-Bis(5'-adenosyl)tetraphosphate + H2O <=> 2 ADP (R00125, EC 3.6.1.41). Catalysed by bis(5'-nucleosyl)-tetraphosphatase (symmetrical): WS105_0982.
- Adenosine <=> Adenine. Adenosine + Orthophosphate <=> Adenine + alpha-D-Ribose 1-phosphate (R01561, EC 2.4.2.1). Catalysed by purine-nucleoside phosphorylase: WS105_1031.
- AMP <=> Adenine. AMP + Diphosphate <=> Adenine + 5-Phospho-alpha-D-ribose 1-diphosphate (R00190, EC 2.4.2.7). Catalysed by adenine phosphoribosyltransferase: WS105_0828.
- dATP <=> dADP. dATP + Pyruvate <=> dADP + Phosphoenolpyruvate (R01138, EC 2.7.1.40). Catalysed by pyruvate kinase: WS105_0290.
- dADP <=> dAMP. ATP + dAMP <=> ADP + dADP (R01547, EC 2.7.4.3). Catalysed by adenylate kinase: WS105_1139.
- dAMP <=> Deoxyadenosine. dAMP + H2O <=> Deoxyadenosine + Orthophosphate (R02088, EC 3.1.3.5). Catalysed by 5'-nucleotidase: WS105_0375.
- Deoxyadenosine <=> Adenine. Deoxyadenosine + Orthophosphate <=> Adenine + 2-Deoxy-D-ribose 1-phosphate (R02557, EC 2.4.2.1). Catalysed by purine-nucleoside phosphorylase: WS105_1031.
- 1-(5'-Phosphoribosyl)-5-amino-4-imidazolecarboxamide <=> 5-Amino-4-imidazolecarboxyamide. 1-(5'-Phosphoribosyl)-5-amino-4-imidazolecarboxamide + Diphosphate <=> 5-Amino-4-imidazolecarboxyamide + 5-Phospho-alpha-D-ribose 1-diphosphate (R04378, EC 2.4.2.7). Catalysed by adenine phosphoribosyltransferase: WS105_0828.
- Hypoxanthine <=> Adenine. Adenine + H2O <=> Hypoxanthine + Ammonia (R01244, EC 3.5.4.2). Catalysed by adenine deaminase: WS105_0580.
- Hypoxanthine <=> Deoxyinosine. Deoxyinosine + Orthophosphate <=> Hypoxanthine + 2-Deoxy-D-ribose 1-phosphate (R02748, EC 2.4.2.1). Catalysed by purine-nucleoside phosphorylase: WS105_1031.
- IMP <=> Hypoxanthine. IMP + Diphosphate <=> Hypoxanthine + 5-Phospho-alpha-D-ribose 1-diphosphate (R01132, EC 2.4.2.8). Catalysed by hypoxanthine phosphoribosyltransferase: WS105_0116, WS105_0242.
- IMP <=> GMP. IMP + Ammonia + NADP+ <=> GMP + NADPH + H+ (R01134, EC 1.7.1.7). Catalysed by GMP reductase: WS105_0140.
- Dimethylallyl diphosphate <=> tRNA containing 6-isopentenyladenosine. Dimethylallyl diphosphate + tRNA adenine <=> Diphosphate + tRNA containing 6-isopentenyladenosine (R01122, EC 2.5.1.75). Catalysed by tRNA dimethylallyltransferase: WS105_1054.
- D-Fructose 1-phosphate <=> Glycerone phosphate. D-Fructose 1-phosphate <=> Glycerone phosphate + D-Glyceraldehyde (R02568, EC 4.1.2.13). Catalysed by fructose-bisphosphate aldolase, class II: WS105_0376.
- D-Mannose <=> D-Mannose 6-phosphate. Protein N(pi)-phospho-L-histidine + D-Mannose <=> Protein histidine + D-Mannose 6-phosphate (R02630, EC 2.7.1.191). Catalysed by mannose PTS system EIIAB component: WS105_0954; mannose PTS system EIIC component: WS105_0953; mannose PTS system EIID component: WS105_0952.
- beta-D-Glucose <=> beta-D-Glucose 6-phosphate. ATP + beta-D-Glucose <=> ADP + beta-D-Glucose 6-phosphate (R01600, EC 2.7.1.2). Catalysed by glucokinase: WS105_1057.
